# Fatty Acid Biosynthesis (SMP0428729)

Organism: Prevotella timonensis CRIS 5C-B1
Category: Metabolite Pathway / Metabolic
Propagated by homology from SMP0000919

## Summary
The fatty acid biosynthesis starts from acetyl-CoA reacting either with a holo-[acp] through a 3-oxoacyl-[acp] synthase 3 resulting in an acetyl-[acp] or react with hydrogen carbonate through an ATP driven acetyl-CoA carboxylase resulting in a malonyl-CoA. Malonyl-CoA reacts with a holo-acp] through a malonyl-CoA-ACP transacylase resulting in a malonyl-[acp]. This compound can react with a KASI protein resulting in an acetyl-[acp]. A malonyl-[acp] can also react with an acetyl-[acp] through KASI and KASII or with acetyl-CoA through a beta-ketoacyl-ACP synthase to produce an acetoacetyl-[acp]. An acetoacetyl-[acp] is also known as a 3-oxoacyl-[acp]. A 3-oxoacyl-[acp] is reduced through a NDPH mediated 3-oxoacyl-[acp] reductase resulting in a (3R)-3-hydroxyacyl-[acp] (R3 hydroxydecanoyl-[acp]) which can either join the fatty acid metabolism, be dehydrated by an 3R-hydroxymyristoyl-[acp] dehydratase to produce a trans-2-enoyl-[acp] or be dehydrated by a hydroxydecanoyl-[acp] to produce a trans-delta2 decenoyl-[acp]. Trans-2-enoyl-[acp] is reduced by a NADH driven enoyl-[acp] reductase resulting in a 2,3,4-saturated fatty acyl-[acp]. This product then reacts with malonyl-[acp] through KASI and KASII resulting in a holo-acyl carrier protein and a 3- oxoacyl-[acp]. Trans-delta2 decenoyl-[acp] reacts with a 3-hydroxydecanoyl-[acp] dehydrase producing a cis-delta 3-decenoyl-ACP. This product then reacts with KASI to produce a 3-oxo-cis-delta5-dodecenoyl-[acp], which in turn is reduced by a NADPH driven 3-oxoacyl-[acp] resulting in a 3R-hydroxy cis delta5-dodecenoyl-acp. This product is dehydrated by a (3R)-hydroxymyristoyl-[acp] dehydratase resulting in a trans-delta 3- cis-delta 5-dodecenoyl-[acp] which in turn is reduced by a NADH driven enoyl-[acp] reductase resulting in a cis-delta5-dodecenoyl-acp which becomes a metabolite of fatty acid metabolism